Cardiolipin Biosynthesis CL(i-12:0/15:0/a-15:0/19:0) (SMP0232453)

Organism: Homo sapiens
Category: Metabolite Pathway / Metabolic

Description:
Cardiolipin (CL) is an important component of the inner mitochondrial membrane where it constitutes about 20% of the total lipid composition. It is essential for the optimal function of numerous enzymes that are involved in mitochondrial energy metabolism (Wikipedia). Cardiolipin biosynthesis occurs mainly in the mitochondria, but there also exists an alternative synthesis route for CDP-diacylglycerol that takes place in the endoplasmic reticulum. This second route may supplement this pathway. All membrane-localized enzymes are coloured dark green in the image. First, dihydroxyacetone phosphate (or glycerone phosphate) from glycolysis is used by the cytosolic enzyme glycerol-3-phosphate dehydrogenase [NAD(+)] to synthesize sn-glycerol 3-phosphate. Second, the mitochondrial outer membrane enzyme glycerol-3-phosphate acyltransferase esterifies an acyl-group to the sn-1 position of sn-glycerol 3-phosphate to form 1-acyl-sn-glycerol 3-phosphate (lysophosphatidic acid or LPA). Third, the enzyme 1-acyl-sn-glycerol-3-phosphate acyltransferase converts LPA into phosphatidic acid (PA or 1,2-diacyl-sn-glycerol 3-phosphate) by esterifying an acyl-group to the sn-2 position of the glycerol backbone. PA is then transferred to the inner mitochondrial membrane to continue cardiolipin synthesis. Fourth, magnesium-dependent phosphatidate cytidylyltransferase catalyzes the conversion of PA into CDP-diacylglycerol. Fifth, CDP-diacylglycerol--glycerol-3-phosphate 3-phosphatidyltransferase synthesizes phosphatidylglycerophosphate (PGP). Sixth, phosphatidylglycerophosphatase and protein-tyrosine phosphatase dephosphorylates PGP to form phosphatidylglycerol (PG). Last, cardiolipin synthase catalyzes the synthesis of cardiolipin by transferring a phosphatidyl group from a second CDP-diacylglycerol to PG. It requires a divalent metal cation cofactor.

Reactions among these elements:
1. Dihydroxyacetone phosphate + NADH => Glycerol 3-phosphate + NAD; catalyst: Glycerol-3-phosphate dehydrogenase [NAD(+)], cytoplasmic (GPD1)
2. Isododecanoyl-CoA + Glycerol 3-phosphate => Coenzyme A + LysoPA(i-12:0/0:0); catalyst: Glycerol-3-phosphate acyltransferase (GPAM)

Proteins:
Glycerol-3-phosphate dehydrogenase [NAD(+)], cytoplasmic (GPD1, P21695); 1-Acyl-sn-glycerol-3-phosphate acyltransferase epsilon (AGPAT5, Q9NUQ2); Phosphatidate cytidylyltransferase 2 (CDS2, O95674); CDP-diacylglycerol--glycerol-3-phosphate 3-phosphatidyltransferase, mitochondrial (PGS1, Q32NB8); Phosphatidylglycerophosphatase and protein-tyrosine phosphatase 1 (PTPMT1, Q8WUK0); Cardiolipin synthase (CRLS1, Q9UJA2); Glycerol-3-phosphate acyltransferase

Genes in the diagram:
GPAM

Metabolites:
Coenzyme A; Cytidine monophosphate; Cytidine triphosphate; Dihydroxyacetone phosphate; Glycerol 3-phosphate; Hydrogen Ion; Isododecanoyl-CoA; LysoPA(i-12:0/0:0); NAD; NADH; Pentadecanoyl-CoA; PG(16:0/16:0); Phosphate; Pyrophosphate; Water

References:
PMID 16678169, PMID 21173190, PMID 22409430, PMID 18238778, PMID 16460752, PMID 24549054, PMID 7772607, PMID 14702039, PMID 17974005